AGORA2 Streptococcus agalactiae BSU92: Reactions with no subsystem
Organism: Streptococcus agalactiae BSU92
13 reactions and 18 genes.

1. ATP synthase (four protons for one ATP), EC 3.6.3.14
   ADP [cytosol] + 4 proton [extracellular space] + hydrogenphosphate [cytosol] -> ATP [cytosol] + Water [cytosol] + 3 proton [cytosol]
   Genes: SAG0108_RS115610 and unknown genes and SAG0108_RS115605 and unknown gene and SAG0108_RS115615 and unknown gene and SAG0108_RS115620 and (SAG0108_RS115600 or WP_000068054.1)
   MetaNetX MNXR81785

2. cytochrome oxidase bd (ubiquinol-8: 2 protons), EC 1.10.3.14
   2 proton [cytosol] + 0.5 O2 [cytosol] + Ubiquinol-8 [cytosol] -> Water [cytosol] + 2 proton [extracellular space] + Ubiquinone-8 [cytosol]
   Genes: 1154832.3.1563.peg or 1154832.3.1564.peg
   MetaNetX MNXR55178

3. flavin reductase (NAD), EC 1.5.1.36, 1.5.1.41
   proton + Nicotinamide adenine dinucleotide - reduced + Riboflavin -> Nicotinamide adenine dinucleotide + Reduced riboflavin  (cytosol)
   Genes: SAG0108_RS120730
   MetaNetX MNXR82867

4. ferredoxin oxidoreductase, EC 1.18.1.2
   Reduced ferredoxin + Nicotinamide adenine dinucleotide phosphate <-> Oxidized ferredoxin + proton + Nicotinamide adenine dinucleotide phosphate - reduced  (cytosol)
   Genes: WP_001044167.1
   MetaNetX MNXR2293

5. hydrogenase (ubiquinone-8: 2 protons), EC 1.12.99.6
   Hydrogen [cytosol] + 2 proton [cytosol] + Ubiquinone-8 [cytosol] -> 2 proton [extracellular space] + Ubiquinol-8 [cytosol]
   Genes: unknown genes and (WP_000151500.1 or SAG0108_RS113695) and unknown genes
   MetaNetX MNXR69266

6. NADH dehydrogenase (ubiquinone-8 ), EC 1.6.5.3
   proton + Nicotinamide adenine dinucleotide - reduced + Ubiquinone-8 -> Nicotinamide adenine dinucleotide + Ubiquinol-8  (cytosol)
   Genes: WP_000659009.1 or SAG0108_RS116130 or QOR44_RS02615 or SAG0108_RS113700
   MetaNetX MNXR83430

7. NADH dehydrogenase (ubiquinone-8 & 3.5 protons), EC 1.6.5.3
   4.5 proton [cytosol] + Nicotinamide adenine dinucleotide - reduced [cytosol] + Ubiquinone-8 [cytosol] -> 3.5 proton [extracellular space] + Nicotinamide adenine dinucleotide [cytosol] + Ubiquinol-8 [cytosol]
   Genes: WP_000137253.1 or nox
   MetaNetX MNXR83431

8. NADH dehydrogenase (demethylmenaquinone-8 & 2.8 protons), EC 1.6.5.3
   2-Demethylmenaquinone 8 [cytosol] + 3.8 proton [cytosol] + Nicotinamide adenine dinucleotide - reduced [cytosol] -> 2-Demethylmenaquinol 8 [cytosol] + 2.8 proton [extracellular space] + Nicotinamide adenine dinucleotide [cytosol]
   Genes: WP_000137253.1 or nox
   MetaNetX MNXR69517

9. NADH dehydrogenase (demethylmenaquinone-8 & 0 protons), EC 1.6.5.3
   2-Demethylmenaquinone 8 + proton + Nicotinamide adenine dinucleotide - reduced -> 2-Demethylmenaquinol 8 + Nicotinamide adenine dinucleotide  (cytosol)
   Genes: SAG0108_RS113700 or SAG0108_RS116130 or QOR44_RS02615 or WP_000659009.1
   MetaNetX MNXR26765

10. cytochrome oxidase bd (menaquinol-8: 2 protons), EC 1.10.3.12
   2 proton [cytosol] + Menaquinol 8 [cytosol] + 0.5 O2 [cytosol] -> Water [cytosol] + 2 proton [extracellular space] + Menaquinone 8 [cytosol]
   Genes: 1154832.3.1563.peg or 1154832.3.1564.peg
   MetaNetX MNXR68616

11. NADH dehydrogenase (menaquinone-8 & 0 protons), EC 1.6.5.3
   proton + Menaquinone 8 + Nicotinamide adenine dinucleotide - reduced -> Menaquinol 8 + Nicotinamide adenine dinucleotide  (cytosol)
   Genes: SAG0108_RS116130 or QOR44_RS02615 or SAG0108_RS113700 or WP_000659009.1
   MetaNetX MNXR83428

12. NADH dehydrogenase (menaquinone-8 & 2 protons), EC 1.6.5.3
   3 proton [cytosol] + Menaquinone 8 [cytosol] + Nicotinamide adenine dinucleotide - reduced [cytosol] -> 2 proton [extracellular space] + Menaquinol 8 [cytosol] + Nicotinamide adenine dinucleotide [cytosol]
   Genes: nox or WP_000137253.1
   MetaNetX MNXR69516

13. bio1
   0.0079397 10-Formyltetrahydrofolate + 0.0079397 2-Demethylmenaquinone 8 + 0.0079397 5-Methyltetrahydrofolate + 0.0079397 acyl carrier protein + 0.0018061 Peptidoglycan polymer (n subunits) + 0.0079397 Adenosylcobalamin + 0.0018061 Anteisoheptadecanoyllipoteichoic acid (n=24), linked, unsubstituted + 0.0018061 Anteisoheptadecanoyllipoteichoic acid (n=24), linked, N-acetyl-D-glucosamine + 0.0018061 Anteisoheptadecanoyllipoteichoic acid (n=24), linked, D-alanine substituted + 0.0018061 Anteisoheptadecanoyllipoteichoic acid (n=24), linked, glucose substituted + 0.26756 L-alanine + 0.0079397 S-Adenosyl-L-methionine + 0.1934 L-arginine + 0.14833 L-asparagine + 0.14833 L-aspartate + 41.2914 ATP + 0.0079397 calcium(2+) + 0.0079397 Chloride + 0.0085871 cardiolipin (tetraoctadecanoyl, n-C18:0) + 0.0085871 cardiolipin (14-methyl-hexadecanoyl, anteiso-C17) + 0.0085871 cardiolipin (15-methyl-hexadecanoyl, iso-C17) + 0.0079397 Coenzyme A + 0.0079397 Co2+ + 0.026124 CTP + 0.0079397 Cu2+ + 0.056954 L-cysteine + 0.01739 dATP + 0.0094877 dCTP + 0.0094877 dGTP + DNA replication + 0.01739 dTTP + 0.0079397 Flavin adenine dinucleotide oxidized + 0.0079397 Fe2+ + 0.0079397 Fe3+ + 0.261 L-glutamine + 0.261 L-glutamate + 0.40933 Glycine + 0.0018061 glycerol teichoic acid (n=45), linked, unsubstituted + 0.0018061 glycerol teichoic acid (n=45), linked, D-ala substituted + 0.0018061 glycerol teichoic acid (n=45), linked, glucose substituted + 0.0079397 Reduced glutathione + 0.042403 GTP + 41.257 proton + 0.081948 L-histidine + 0.0018061 Isoheptadecanoyllipoteichoic acid (n=24), linked, unsubstituted + 0.0018061 Isoheptadecanoyllipoteichoic acid (n=24), linked, N-acetyl-D-glucosamine + 0.0018061 Isoheptadecanoyllipoteichoic acid (n=24), linked, D-alanine substituted + 0.0018061 Isoheptadecanoyllipoteichoic acid (n=24), linked, glucose substituted + 0.27043 L-isoleucine + 0.0079397 potassium + 0.34746 L-leucine + 0.3237 L-lysine + 0.1135 L-methionine + 0.0079397 magnesium + 0.0079397 Mn2+ + 0.0079397 Menaquinone 8 + 0.0079397 Nicotinamide adenine dinucleotide + 0.0079397 Nicotinamide adenine dinucleotide phosphate + 0.0085871 phosphatidylethanolamine (dioctadecanoyl, n-C18:0) + 0.0085871 Phosphatidylethanolamine (14-methyl-hexadecanoyl, anteiso-C17) + 0.0085871 Phosphatidylethanolamine (15-methyl-hexadecanoyl, iso-C17) + 0.0085871 Phosphatidylglycerol (dioctadecanoyl, n-C18:0) + 0.0085871 Phosphatidylglycerol (14-methyl-hexadecanoyl, anteiso-C17) + 0.0085871 Phosphatidylglycerol (15-methyl-hexadecanoyl, iso-C17) + 0.17619 L-phenylalanine + 0.0079397 Protoheme + 0.16103 L-proline + Protein biosynthesis + 0.0079397 Putrescine + 0.0079397 Pyridoxal 5-phosphate + 0.0079397 Ubiquinone-8 + 0.0079397 Riboflavin + RNA transcription + 0.21675 L-serine + 0.0079397 Siroheme + 0.0079397 sulfate + 0.0079397 Spermidine + 0.0018061 Stearoyllipoteichoic acid (n=24), linked, unsubstituted + 0.0018061 Stearoyllipoteichoic acid (n=24), linked, N-acetyl-D-glucosamine + 0.0018061 Stearoyllipoteichoic acid (n=24), linked, D-alanine substituted + 0.0018061 Stearoyllipoteichoic acid (n=24), linked, glucose substituted + 0.0018061 minor teichoic acid (acetylgalactosamine glucose phosphate, n=30) + 0.0079397 5,6,7,8-Tetrahydrofolate + 0.0079397 Thiamine diphosphate + 0.18684 L-threonine + 0.054496 L-tryptophan + 0.11104 L-tyrosine + 0.0018061 Undecaprenyl diphosphate + 0.028225 UTP + 0.30772 L-valine + 0.0079397 Zinc -> 0.0072242 Peptidoglycan polymer (n-1 subunits) + 41.257 ADP + 0.0079397 apoprotein + Produced biomass + 0.0079397 Cobinamide + 0.0079397 5,6-Dimethylbenzimidazole + 45.354 Water + 41.2491 hydrogenphosphate + 0.1849 Diphosphate  (cytosol)

Genes: SAG0108_RS115610, SAG0108_RS115605, SAG0108_RS115615, SAG0108_RS115620, SAG0108_RS115600, WP_000068054.1, 1154832.3.1563.peg, 1154832.3.1564.peg, SAG0108_RS120730, WP_001044167.1, WP_000151500.1, SAG0108_RS113695, SAG0108_RS116130, QOR44_RS02615, SAG0108_RS113700, WP_000659009.1, WP_000137253.1, nox